PHLOROGLUCINOL-DEG-PWY in an organism or community that the file does not name
Subsystem of C_beijerinckii_13821 (DriesClose/Validation-PaRMMoSaHN), a genome-scale metabolic model of an organism or community that the file does not name. It holds 5 reactions and 4 genes.

1. Butanoyl-CoA:acetate CoA-transferase, EC 2.8.3.1, 2.8.3.8
   Acetate + Butyryl-CoA ⇌ Acetyl-CoA + Butyrate  (cytosol)
   Genes: EGBHEG_04455 and (EGBHEG_04460 or EGBHEG_14885 or EGBHEG_15225)

2. Acetoacetyl-CoA:acetate CoA-transferase, EC 2.8.3.1, 2.8.3.8
   Acetate + Acetoacetyl-CoA ⇌ Acetyl-CoA + Acetoacetate  (cytosol)
   Genes: EGBHEG_04455 and (EGBHEG_04460 or EGBHEG_14885 or EGBHEG_15225)

3. 3-hydroxy-5-oxohexanoyl-CoA:acetate CoA-transferase, EC 2.8.3.1, 2.8.3.8
   H+ + Acetyl-CoA + 3-Hydroxy-5-oxohexanoate ⇌ Acetate + 3-Hydroxy-5-oxohexanoyl-CoA  (cytosol)
   Genes: EGBHEG_04455 and (EGBHEG_04460 or EGBHEG_14885 or EGBHEG_15225)

4. Acyl-CoA:acetate CoA-transferase, EC 2.8.3.1, 2.8.3.8
   Acetate + Acyl-CoA → H+ + Acetyl-CoA + Alkanate  (cytosol)
   Genes: EGBHEG_04455 and (EGBHEG_04460 or EGBHEG_14885 or EGBHEG_15225)

5. Acetyl-CoA:hexanoate-CoA transferase, EC 2.8.3.1, 2.8.3.8
   Acetyl-CoA + Hexanoate ⇌ Acetate + Hexanoyl-CoA  (cytosol)
   Genes: EGBHEG_04455 and (EGBHEG_04460 or EGBHEG_14885 or EGBHEG_15225)

Genes: EGBHEG_04455, EGBHEG_04460, EGBHEG_14885, EGBHEG_15225